Histidine metabolism in an organism or community that the file does not name
Subsystem of Actinomycetota (hariszaf/metabolic_toy_model), a genome-scale metabolic model of an organism or community that the file does not name. It holds 11 reactions and 13 genes.
The model file names no subsystems; reactions are grouped by the subsystem or pathway that their identifiers have in BiGG, VMH, KEGG or MetaCyc, so a group may be only a fragment of its pathway.

reaction | equation | compartment | EC | gene rule | PMID
5-Amino-2-oxopentanoate:2-oxoglutarate aminotransferase | 2-Oxoglutarate + L-histidinol-phosphate <=> L-Glutamate + imidazole acetol-phosphate | cytosol | 2.6.1.9 | ENSB:Sqrcoo2aE09fgzu and ENSB:OtWd09fxj5jcYbB | -
1-(5-phospho-D-ribosyl)-ATP:diphosphate phospho-alpha-D-ribosyl-transferase | ATP + PRPP => PPi + H+ + Phosphoribosyl-ATP | cytosol | 2.4.2.17 | ENSB:xTlRFJ2ExcsCodd | -
Phosphoribosyl-ATP pyrophosphohydrolase | H2O + Phosphoribosyl-ATP => PPi + 2 H+ + Phosphoribosyl-AMP | cytosol | 3.6.1.31 | ENSB:6wexKsuAIm20fSv | -
1-(5-phospho-D-ribosyl)-AMP 1,6-hydrolase | H2O + Phosphoribosyl-AMP <=> phosphoribosylformiminoaicar-phosphate | cytosol | 3.5.4.19 | ENSB:4pGuZN59z-F_Sa7 | -
N-(5'-Phospho-D-ribosylformimino)-5-amino-1- (5''-phospho-D-ribosyl)-4-imidazolecarboxamide ketol-isomerase | H+ + phosphoribosylformiminoaicar-phosphate <=> phosphoribulosylformimino-AICAR-phosphate | cytosol | 5.3.1.16 | ENSB:sDSym909FCYHbfk | -
Imidazole-glycerol-3-phosphate synthase | L-Glutamine + phosphoribulosylformimino-AICAR-phosphate => L-Glutamate + 2 H+ + D-erythro-imidazol-glycerol-phosphate + AICAR | cytosol | 2.4.2.-, 4.1.3.-, 4.3.2.10 | ENSB:90ihMloRehkNWOY or ENSB:VbgjuiLRexnj1It | -
D-erythro-1-(Imidazol-4-yl)glycerol 3-phosphate hydro-lyase | D-erythro-imidazol-glycerol-phosphate => H2O + imidazole acetol-phosphate | cytosol | 4.2.1.19 | ENSB:GtgQtc6pX1zDJnN | -
L-Histidinol-phosphate phosphohydrolase | H2O + L-histidinol-phosphate => Phosphate + L-Histidinol | cytosol | 3.1.3.15 | ENSB:4K6XSKalxDIWqCq or ENSB:pFHwuiOWi95losp | -
L-Histidinol:NAD+ oxidoreductase | NAD + L-Histidinol <=> NADH + H+ + L-Histidinal | cytosol | 1.1.1.23 | ENSB:e9mYLBpA_6iiDFJ | -
L-Histidinal:NAD+ oxidoreductase | H2O + NAD + L-Histidinal => NADH + 2 H+ + L-Histidine | cytosol | 1.1.1.23 | ENSB:e9mYLBpA_6iiDFJ | -
Imidazole acetaldehyde:NAD+ oxidoreductase | H2O + NAD + Imidazole acetaldehyde => NADH + 2 H+ + 4-Imidazoleacetate | cytosol | 1.2.1.3 | ENSB:ooJkJPDnjyLupjn | -